AGORA2 Escherichia coli Envira 10 1, a genome-scale metabolic model of Escherichia coli Envira 10 1: subsystems with one or two reactions

Toluene degradation
- (Hydroxymethylphenyl)succinyl-CoA + NAD+ ⇌ Benzoylsuccinyl-CoA + H+ + NADH in the cytosol. (3S)-3-Hydroxyacyl-CoA:NAD+ oxidoreductase, encoded by ECENVIRA101_RS16190 or ECENVIRA101_RS25025.
- 4-Methylmuconolactone ⇌ 3-Methylmuconolactone in the cytosol. 4-Carboxymethyl-4-methylbut-2-en-1,4-olide methylmutase, encoded by WP_001295318.1.

Carbon fixation pathways in prokaryotes
- 3-hydroxypropanoyl-CoA(4-) ⇌ H2O + acryloyl-CoA(4-) in the cytosol. 3-Hydroxypropionyl-CoA hydro-lyase, encoded by (ECENVIRA101_RS16190 or ECENVIRA101_RS25025) or (ECENVIRA101_RS13460 or WP_001069467.1).

Glycine, serine and threonine metabolism
- 2-Aminobut-2-enoate + H2O ⇌ 2-Oxobutanoate + Ammonium in the cytosol. 2-Aminobut-2-enoate aminohydrolase (spontaneous), encoded by ECENVIRA101_RS13805.

Atrazine degradation
- Biuret + H2O ⇌ Allophanate + Ammonium in the cytosol. biuret amidohydrolase, encoded by ECENVIRA101_RS21655 or WP_000114984.1.
- Biuret + H2O + H+ ⇌ CO2 + Ammonium + Urea in the cytosol. Biuret amidohydrolase, encoded by ECENVIRA101_RS21655 or WP_000114984.1.

Transport, extracellular
- Benzamide [extracellular space] ⇌ Benzamide [periplasm]. Benzamide diffusion extracellular to periplasm, no gene assigned.

C5-branched dibasic acid metabolism
- (3S)-Citryl-CoA ⇌ Acetyl-CoA + H+ + Oxaloacetate in the cytosol. (3S)-citryl-CoA oxaloacetate-lyase (acetyl-CoA-forming), encoded by ECENVIRA101_RS07920 or WP_000478706.1.

Oxidative phosphorylation
- 2 Ferrocytochrome C + Hydrogen peroxide + 2 H+ → 2 Ferricytochrome c + 2 H2O in the cytosol. Cytochrome c peroxidase (EC 1.11.1.5), encoded by WP_000784821.1.
- H2O + Diphosphate → H+ + 2 phosphate in the cytosol. Inorganic Diphosphatase (EC 3.6.1.1), encoded by ECENVIRA101_RS26790 or WP_000055075.1.

Steroid metabolism
- 25(S)-trihydroxycoprostanoyl-CoA + NAD+ ⇌ 3a,7a-Dihydroxy-5b-24-oxocholestanoyl-CoA + H+ + NADH in the cytosol. 3alpha,7alpha,24-trihydroxy-5beta-cholestanoyl-CoA oxidoreductase (NAD), encoded by ECENVIRA101_RS25025 or ECENVIRA101_RS16190.
- 11-deoxycorticosterone ⇌ 20-Hydroxy-3-oxopregn-4-en-21-al in the cytosol. 11-Deoxycorticosterone ketol-isomerase, encoded by WP_000700891.1 or ECENVIRA101_RS18460.

Biosynthesis of siderophore group nonribosomal peptides
- H2O + Isochorismate → 2,3-Dihydro-2,3-dihydroxybenzoate + Pyruvate in the cytosol. isochorismatase (EC 3.3.2.1), encoded by ECENVIRA101_RS10615 or (WP_001007142.1 or WP_001351729.1).
- 2,3-Dihydro-2,3-dihydroxybenzoate + NAD+ ⇌ 2,3-Dihydroxybenzoate + H+ + NADH in the cytosol. 2,3-dihydro-2,3-dihydroxybenzoate dehydrogenase (EC 1.3.1.28), encoded by ECENVIRA101_RS10620.

Polyketide sugar unit biosynthesis
- CDP-4-dehydro-3-6-dideoxy-D-glucose + H2O + NAD+ ⇌ CDP-4-dehydro-6-deoxy-D-glucose + H+ + NADH in the cytosol. CDP-4-dehydro-3,6-dideoxy-D-glucose:NAD+ 3-oxydoreductase, encoded by WP_000667065.1.
- CDP-4-dehydro-3-6-dideoxy-D-glucose + H2O + NADP+ ⇌ CDP-4-dehydro-6-deoxy-D-glucose + H+ + NADPH in the cytosol. CDP-4-dehydro-3,6-dideoxy-D-glucose:NADP+ 3-oxydoreductase, encoded by WP_000667065.1.

Nicotine degradation
- 2,3-Dimethylmalate ⇌ Propionate + Pyruvate in the cytosol. 2,3-Dimethylmalate pyruvate-lyase, encoded by WP_000639996.1.

Primary amine metabolism
- FAD + H2O + trimethylamine → FADH2 + H+ + Trimethylamine N-oxide in the cytosol. NADH:trimethylamine-N-oxide oxidoreductase, irreversible, encoded by ECENVIRA101_RS07400 or ECENVIRA101_RS13575.
- 2 H+ + NADH + Trimethylamine N-oxide → H2O + NAD+ + trimethylamine in the cytosol. NADH:trimethylamine-N-oxide oxidorductase, irreversible, encoded by ECENVIRA101_RS13575 or ECENVIRA101_RS07400.

Diterpenoid biosynthesis
- 2-Oxoglutarate + Gibberellin A9 + O2 ⇌ CO2 + Gibberellin A4 + Succinate in the cytosol. (Gibberellin-9),2-oxoglutarate:oxygen oxidoreductase (3beta-hydroxylating), encoded by WP_000004050.1.
- 2-Oxoglutarate + Gibberellin 20 + O2 → CO2 + Gibberellin 1 + Succinate in the cytosol. (Gibberellin-20),2-oxoglutarate:oxygen oxidoreductase (3beta-hydroxylating), encoded by WP_000004050.1.

Heparan sulfate degradation
- H2O + Lactulose → D-Fructose + D-Galactose in the cytosol. B-galactosidase (Lactulose), encoded by 1115998.3.963_12.peg.

tRNA Charging
- L-Glutamyl-tRNA(Glu) + H+ + NADPH → L-Glutamate 1-semialdehyde + NADP+ + tRNA (Glu) in the cytosol. glutamyl-tRNA reductase (EC 1.2.1.70), encoded by ECENVIRA101_RS08755 or WP_000173200.1.
- ATP + L-glutamate + tRNA (Glu) → AMP + L-Glutamyl-tRNA(Glu) + Diphosphate in the cytosol. Glutamyl-tRNA synthetase (EC 6.1.1.17), encoded by ECENVIRA101_RS16455.

Glycosphingolipid metabolism
- gibberellin A1(1-) + H2O → GA2 + D-Galactose in the cytosol. Beta-Galactosidase (EC 3.2.1.23), encoded by ECENVIRA101_RS04720.

Arachidonic acid metabolism
- 5(S)-HPETE(1-) + 2 Reduced glutathione → 5(S)-HETE + Oxidized glutathione + H2O in the cytosol. Glutathione Peroxidase (EC 1.11.1.9), encoded by ECENVIRA101_RS12690 or WP_001154187.1.

Histone phosphorylation
- Protein serine ⇌ [Protein]-D-serine in the cytosol. [Protein]-L-serine epimerase, encoded by ECENVIRA101_RS11315 or WP_071607509.1.
- ATP + Protein histidine → ADP + H+ + Protein N-pros-phosphohistidine in the cytosol. ATP:protein-L-histidine N(pi)-phosphotransferase, encoded by ECENVIRA101_RS20790 or WP_000095707.1 or ECENVIRA101_RS15740.

Limonene and pinene degradation
- cis-2-Methyl-5-isopropylhexa-2,5-dienal + H2O + NAD+ ⇌ cis-2-Methyl-5-isopropylhexa-2,5-dienoic acid + 2 H+ + NADH in the cytosol. cis-2-Methyl-5-isopropylhexa-2,5-dienal dehydrogenase, encoded by WP_001289162.1 or ECENVIRA101_RS22345 or WP_000799956.1.
- H2O + NAD+ + trans-2-Methyl-5-isopropylhexa-2,5-dienal ⇌ 2 H+ + NADH + trans-2-Methyl-5-isopropylhexa-2,5-dienoic acid in the cytosol. trans-2-Methyl-5-isopropylhexa-2,5-dienal dehydrogenase, encoded by WP_000799956.1 or ECENVIRA101_RS22345 or WP_001289162.1.

Naphthalene degradation
- 2-Methylnaphthalene + Fumarate → Naphthyl-2-methyl-succinic acid in the cytosol. Spore photoproduct lyase (EC 4.1.99.-), encoded by WP_001076997.1.
- Naphthyl-2-methyl-succinic acid + Succinyl-CoA ⇌ Naphthyl-2-methyl-succinyl-CoA + Succinate in the cytosol. Acetyl-CoA:acetoacetyl-CoA transferase, alpha subunit (EC 2.8.3.8) (EC 2.8.3.-), encoded by ECENVIRA101_RS12590 and ECENVIRA101_RS12590.

D-Arginine and D-ornithine metabolism
- Ornithine ⇌ D-ornithinium(1+) in the cytosol. Ornithine racemase, encoded by ECENVIRA101_RS25025 or ECENVIRA101_RS16190.

Cyanoamino acid metabolism
- (Z)-Phenylacetaldehyde oxime ⇌ Benzyl cyanide + H2O in the cytosol. (Z)-phenylacetaldehyde-oxime hydro-lyase, encoded by WP_000197837.1 or ECENVIRA101_RS08650 or ECENVIRA101_RS25880.

CoA catabolism
- H2O + pantetheine → cysteaminium + (R)-Pantothenate in the cytosol. (R)-Pantetheine Amidohydrolase (EC 3.5.1.92), encoded by ECENVIRA101_RS12870 or WP_000368501.1.
- N-[(R)-pantothenoyl]-L-cysteinate + ATP ⇌ N-((R)-4-Phosphopantothenoyl)-L-cysteine + ADP + H+ in the cytosol. ATP:Pantothenate 4-Phosphotransferase (EC 2.7.1.33), encoded by ECENVIRA101_RS25580.

Lipoate metabolism
- ATP + Lipoate ⇌ lipoyl-AMP(1-) + Diphosphate in the cytosol. RE1944 (EC 2.3.1.65), encoded by ECENVIRA101_RS02120 or ECENVIRA101_RS02115.

Carbon fixation in photosynthetic organisms
- H2O + Sedoheptulose 1,7-bisphosphate → phosphate + Sedoheptulose 7-phosphate in the cytosol. Sedoheptulose 1,7-bisphosphate 1-phosphohydrolase, encoded by ECENVIRA101_RS14405.

Isoquinoline alkaloid biosynthesis
- S-Adenosyl-L-methionine + Phospholipid olefinic fatty acid ⇌ S-Adenosyl-L-homocysteine + H+ + Phospholipid methylene fatty acid in the cytosol. S-Adenosyl-L-methionine:unsaturated-phospholipid methyltransferase, encoded by ECENVIRA101_RS24970.

Selenoamino acid metabolism
- H2O + Se-Adenosylselenohomocysteine → Adenosine + Selenohomocysteine in the cytosol. Se-Adenosylselenohomocysteine Hydrolase (EC 3.3.1.1), encoded by WP_001351729.1 or WP_001007142.1.
- ATP + H2O + Selenide → AMP + phosphate + Selenophosphate in the cytosol. Selenophosphate Synthase (EC 2.7.9.3), encoded by ECENVIRA101_RS12970 or (WP_001315663.1 or WP_000371934.1).

Bile acid synthesis
- NAD+ + 5beta-cholestane-3alpha,7alpha,26-triol ⇌ H+ + NADH + 3alpha,7alpha-dihydroxy-5beta-cholestan-26-al in the cytosol. Alcohol Dehydrogenase Bile Acid Biosynthesis, encoded by ECENVIRA101_RS23335 or ECENVIRA101_RS08910 or WP_000737335.1 or WP_001355796.1 or ECENVIRA101_RS04635 or ECENVIRA101_RS03565 or ECENVIRA101_RS26975.